Fructose and mannose metabolism - Bacillus sp. BD59S
KEGG pathway babd00051
Organism: Bacillus sp. BD59S (Prokaryotes > Bacteria > Bacilli > Bacillus)
Derived from the reference map by orthology, which does not show that the pathway is active here.
Only part of this genome's gene assignments is listed here.
Class: Metabolism > Carbohydrate metabolism

Reactions:
* D-Fructose 6-phosphate => D-Fructose 1,6-bisphosphate. ATP + D-Fructose 6-phosphate <=> ADP + D-Fructose 1,6-bisphosphate (R00756, EC 2.7.1.11). Catalysed by 6-phosphofructokinase 1: EKQ63_24465.
* D-Fructose 1,6-bisphosphate => D-Fructose 6-phosphate. D-Fructose 1,6-bisphosphate + H2O <=> D-Fructose 6-phosphate + Orthophosphate (R00762, EC 3.1.3.11). Catalysed by fructose-1,6-bisphosphatase II: glpX (EKQ63_26345), glpX (EKQ63_28125).
* D-Fructose 1-phosphate => D-Fructose 1,6-bisphosphate. ATP + D-Fructose 1-phosphate <=> ADP + D-Fructose 1,6-bisphosphate (R13203, EC 2.7.1.56). Catalysed by 1-phosphofructokinase: pfkB (EKQ63_19815).
* D-Allose 6-phosphate <=> D-Allulose 6-phosphate (R09030, EC 5.3.1.6). Catalysed by ribose 5-phosphate isomerase B: rpiB (EKQ63_28050).
